AGORA2 Staphylococcus aureus subsp aureus CIG1524: Vitamin B2 metabolism
Organism: Staphylococcus aureus subsp aureus CIG1524
14 reactions and 13 genes.

- D-ribulose 5-phosphate(2-) → 3,4-dihydroxy-2-butanone 4-phosphate + Formate + H+ in the cytosol. 3,4-Dihydroxy-2-butanone-4-phosphate synthase (EC 4.1.99.12), encoded by 931454.3.2156_6.peg.
- 4-(1-D-Ribitylamino)-5-aminouracil + 3,4-dihydroxy-2-butanone 4-phosphate → 6,7-Dimethyl-8-(1-D-ribityl)lumazine + 2 H2O + phosphate in the cytosol. riboflavin synthase (EC 2.5.1.9), encoded by 931454.3.2155_8.peg.
- 2 6,7-Dimethyl-8-(1-D-ribityl)lumazine → 4-(1-D-Ribitylamino)-5-aminouracil + Riboflavin in the cytosol. riboflavin synthase (EC 2.5.1.9), encoded by 931454.3.2157_10.peg.
- ATP + Riboflavin → ADP + FMN + H+ in the cytosol. Riboflavin Kinase (EC 2.7.1.26), encoded by 931454.3.1661_17_19.peg.
- ATP + FMN + H+ → FAD + Diphosphate in the cytosol. FMN Adenylyltransferase (EC 2.7.7.2), encoded by 931454.3.1661_17_19.peg.
- FMN + H+ + NADH → Reduced FMN + NAD+ in the cytosol. FMN reductase (EC 1.5.1.29), encoded by DH38_RS08190.
- 2,5-Diamino-6-(ribosylamino)-4-(3H)-pyrimidinone 5-phosphate + H2O + H+ → 5-Amino-6-(5-phosphoribosylamino)uracil + Ammonium in the cytosol. diaminohydroxyphosphoribosylaminopryrimidine deaminase (25drapp) (EC 3.5.4.26), encoded by 931454.3.2158_2_5.peg.
- 5-Amino-6-(5-phosphoribosylamino)uracil + H+ + NADPH → 5-Amino-6-(5-phosphoribitylamino)uracil + NADP+ in the cytosol. 5-amino-6-(5-phosphoribosylamino)uracil reductase (EC 1.1.1.193), encoded by 931454.3.2158_2_5.peg.
- 5-Amino-6-(5-phosphoribitylamino)uracil + H2O → 4-(1-D-Ribitylamino)-5-aminouracil + phosphate in the cytosol. pyrimidine phosphatase (EC 3.1.3.-), encoded by 931454.3.1367.peg.
- 4 Fe2+ + 4 H+ + O2 → 4 Fe3+ + 2 H2O in the cytosol. Ferroxidase (EC 1.16.3.1), encoded by DH38_RS16595.
- GTP + 3 H2O → 2,5-Diamino-6-hydroxy-4-(5-phosphoribosylamino)-pyrimidine + Formate + 2 H+ + Diphosphate in the cytosol. GTP cyclohydrolase II (EC 3.5.4.25), encoded by 931454.3.2156_6.peg.
- 2,5-Diamino-6-hydroxy-4-(5-phosphoribosylamino)-pyrimidine + H2O + H+ → 5-Amino-6-(5-phosphoribosylamino)uracil + Ammonium in the cytosol. diaminohydroxyphosphoribosylaminopyrimidine deaminase (EC 3.5.4.26), encoded by DH38_RS14635 and DH38_RS14635.
- ATP + GTP → AMP + Guanosine 3-diphosphate 5-triphosphate + H+ in the cytosol. GTP diphosphokinase (EC 2.7.6.5), encoded by DH38_RS14015 or (DH38_RS05695 or DH38_RS10910).
- H2O + NMN → phosphate + N-Ribosylnicotinamide in the cytosol. 5-Nucleotidase (dTMP) (EC 3.1.3.35, 3.1.3.5, 3.1.3.89), encoded by DH38_RS06785.